# beta-Alanine metabolism - Pseudomonas aeruginosa LESB58
KEGG pathway pag00410
Organism: Pseudomonas aeruginosa LESB58 (Prokaryotes > Bacteria > other Gammaproteobacteria > Pseudomonas)
Projected from a reference pathway through KEGG orthologs, so not all of it need apply to this organism.
Class: Metabolism > Metabolism of other amino acids

[Pyrimidine degradation, uracil => beta-alanine, thymine => 3-aminoisobutanoate (module M00046, complete in this genome)]
1. Uracil <=> 5,6-Dihydrouracil. 5,6-Dihydrouracil + NAD+ <=> Uracil + NADH + H+ (R00977, EC 1.3.1.1). Catalysed by dihydropyrimidine dehydrogenase (NAD+) subunit PreT: PLES_04381; dihydropyrimidine dehydrogenase (NAD+) subunit PreA: PLES_04371.
2. 5,6-Dihydrouracil <=> 3-Ureidopropionate. 5,6-Dihydrouracil + H2O <=> 3-Ureidopropionate (R02269, EC 3.5.2.2). Catalysed by dihydropyrimidinase: dht (PLES_04391).
3. 3-Ureidopropionate <=> beta-Alanine. 3-Ureidopropionate + H2O <=> beta-Alanine + CO2 + Ammonia (R00905, EC 3.5.1.6). Catalysed by beta-ureidopropionase / N-carbamoyl-L-amino-acid hydrolase: PLES_04411.
4. New starting compound: Thymine => (R)-5,6-Dihydrothymine. (R)-5,6-Dihydrothymine + NAD+ <=> Thymine + NADH + H+ (R11026, EC 1.3.1.1). Catalysed by dihydropyrimidine dehydrogenase (NAD+) subunit PreT: PLES_04381; dihydropyrimidine dehydrogenase (NAD+) subunit PreA: PLES_04371.
5. (R)-5,6-Dihydrothymine => (R)-3-Ureidoisobutyrate. (R)-5,6-Dihydrothymine + H2O <=> (R)-3-Ureidoisobutyrate (R03055, EC 3.5.2.2). Catalysed by dihydropyrimidinase: dht.
6. (R)-3-Ureidoisobutyrate => (R)-3-Amino-2-methylpropanoate. (R)-3-Ureidoisobutyrate + H2O <=> (R)-3-Amino-2-methylpropanoate + CO2 + Ammonia (R04666, EC 3.5.1.6). Catalysed by beta-ureidopropionase / N-carbamoyl-L-amino-acid hydrolase: PLES_04411.

[Further reactions]
Propanoyl-CoA <=> Propenoyl-CoA. Electron-transferring flavoprotein + Propanoyl-CoA <=> Reduced electron-transferring flavoprotein + Propenoyl-CoA (R04432, EC 1.3.8.1). Catalysed by butyryl-CoA dehydrogenase: PLES_27421.
Propenoyl-CoA <=> 3-Hydroxypropionyl-CoA. 3-Hydroxypropionyl-CoA <=> Propenoyl-CoA + H2O (R03045, EC 4.2.1.17). Catalysed by enoyl-CoA hydratase: PLES_14431, PLES_36971; 3-hydroxyacyl-CoA dehydrogenase / enoyl-CoA hydratase / 3-hydroxybutyryl-CoA epimerase: PLES_35921; 3-hydroxyacyl-CoA dehydrogenase / enoyl-CoA hydratase / 3-hydroxybutyryl-CoA epimerase / enoyl-CoA isomerase: faoA (PLES_20481).
3-Oxopropanoate => Acetyl-CoA. 3-Oxopropanoate + CoA + NAD+ <=> Acetyl-CoA + CO2 + NADH + H+ (R00705, EC 1.2.1.18, 1.2.1.27). Catalysed by malonate-semialdehyde dehydrogenase (acetylating) / methylmalonate-semialdehyde dehydrogenase: PLES_01311, mmsA (PLES_14631), PLES_45961.
3-Oxopropanoate => Acetyl-CoA. 3-Oxopropanoate + CoA + NADP+ <=> Acetyl-CoA + CO2 + NADPH + H+ (R00706, EC 1.2.1.18). Catalysed by malonate-semialdehyde dehydrogenase (acetylating) / methylmalonate-semialdehyde dehydrogenase: PLES_01311, mmsA, PLES_45961.
3-Oxopropanoate <=> beta-Alanine. L-Alanine + 3-Oxopropanoate <=> Pyruvate + beta-Alanine (R00907, EC 2.6.1.18). Catalysed by beta-alanine--pyruvate transaminase: PLES_01331, PLES_57081.
beta-Alanine => Pantothenate. ATP + (R)-Pantoate + beta-Alanine <=> AMP + Diphosphate + Pantothenate (R02473, EC 6.3.2.1). Catalysed by pantoate--beta-alanine ligase: panC (PLES_51151).
L-Aspartate => beta-Alanine. L-Aspartate <=> beta-Alanine + CO2 (R00489, EC 4.1.1.11). Catalysed by aspartate 1-decarboxylase: panD (PLES_51161).
3-Aminopropanal => beta-Alanine. 3-Aminopropanal + NAD+ + H2O <=> beta-Alanine + NADH + H+ (R00904, EC 1.2.1.3). Catalysed by aldehyde dehydrogenase (NAD+): PLES_52851.
Spermidine => 1,3-Diaminopropane + 4-Aminobutyraldehyde. Spermidine + Oxygen + H2O <=> 1,3-Diaminopropane + 4-Aminobutyraldehyde + Hydrogen peroxide (R01914, EC 1.5.99.6). Catalysed by spermidine dehydrogenase: spdH (PLES_12691).
4-Aminobutyraldehyde => 4-Aminobutanoate. 4-Aminobutyraldehyde + NAD+ + H2O <=> 4-Aminobutanoate + NADH + H+ (R02549, EC 1.2.1.19, 1.2.1.3). Catalysed by aldehyde dehydrogenase (NAD+): PLES_52851; aminobutyraldehyde dehydrogenase: PLES_30941.

[Modules complete in this genome]
Pyrimidine degradation, uracil => beta-alanine, thymine => 3-aminoisobutanoate (M00046)
